ecModel (SysBioChalmers/EnzymeConstrained_humanModels): Exchange/demand reactions (part 6 of 8)
Organism: Homo sapiens
2267 reactions and 15 genes.

reaction | equation | compartment | EC | gene rule | PMID
Exchange of Tetradecenoate (N-C14:1) | (9E)-tetradecenoic acid [extracellular] -> (9E)-tetradecenoic acid [boundary] | several | - | - | -
Exchange of Tetradecenoate (N-C14:1) (reversible) | (9E)-tetradecenoic acid [boundary] -> (9E)-tetradecenoic acid [extracellular] | several | - | - | -
Exchange of Hippurate (Benzoylglycinate) | hippurate [extracellular] -> hippurate [boundary] | several | - | - | -
Exchange of Hippurate (Benzoylglycinate)  (reversible) | hippurate [boundary] -> hippurate [extracellular] | several | - | - | -
P-Cresol Exchange | P-Cresol [extracellular] -> P-Cresol [boundary] | several | - | - | -
P-Cresol Exchange (reversible) | P-Cresol [boundary] -> P-Cresol [extracellular] | several | - | - | -
Exchange of Retinal | retinal [extracellular] -> retinal [boundary] | several | - | - | -
Exchange of Retinal (reversible) | retinal [boundary] -> retinal [extracellular] | several | - | - | -
Exchange of L-Prolinylglycine | L-Prolinylglycine [extracellular] -> L-Prolinylglycine [boundary] | several | - | - | -
Exchange of L-Prolinylglycine (reversible) | L-Prolinylglycine [boundary] -> L-Prolinylglycine [extracellular] | several | - | - | -
Exchange of AlaArgCys | Alanyl-Arginyl-Cysteine [extracellular] -> Alanyl-Arginyl-Cysteine [boundary] | several | - | - | -
Exchange of AlaArgCys (reversible) | Alanyl-Arginyl-Cysteine [boundary] -> Alanyl-Arginyl-Cysteine [extracellular] | several | - | - | -
Exchange of AlaArgGly | Alanyl-Arginyl-Glycine [extracellular] -> Alanyl-Arginyl-Glycine [boundary] | several | - | - | -
Exchange of AlaArgGly (reversible) | Alanyl-Arginyl-Glycine [boundary] -> Alanyl-Arginyl-Glycine [extracellular] | several | - | - | -
Exchange of AlaAsnLeu | Alanyl-Asparaginyl-Leucine [extracellular] -> Alanyl-Asparaginyl-Leucine [boundary] | several | - | - | -
Exchange of AlaAsnLeu (reversible) | Alanyl-Asparaginyl-Leucine [boundary] -> Alanyl-Asparaginyl-Leucine [extracellular] | several | - | - | -
Exchange of AlaGlyLys | Alanyl-Glycyl-Lysine [extracellular] -> Alanyl-Glycyl-Lysine [boundary] | several | - | - | -
Exchange of AlaGlyLys (reversible) | Alanyl-Glycyl-Lysine [boundary] -> Alanyl-Glycyl-Lysine [extracellular] | several | - | - | -
Exchange of AlaHisAla | Alanyl-Histidyl-Alanine [extracellular] -> Alanyl-Histidyl-Alanine [boundary] | several | - | - | -
Exchange of AlaHisAla (reversible) | Alanyl-Histidyl-Alanine [boundary] -> Alanyl-Histidyl-Alanine [extracellular] | several | - | - | -
Exchange of AlaLysThr | Alanyl-Lysine-Threonine [extracellular] -> Alanyl-Lysine-Threonine [boundary] | several | - | - | -
Exchange of AlaLysThr (reversible) | Alanyl-Lysine-Threonine [boundary] -> Alanyl-Lysine-Threonine [extracellular] | several | - | - | -
Exchange of ArgAlaAla | Arginyl-Alanyl-Alanine [extracellular] -> Arginyl-Alanyl-Alanine [boundary] | several | - | - | -
Exchange of ArgAlaAla (reversible) | Arginyl-Alanyl-Alanine [boundary] -> Arginyl-Alanyl-Alanine [extracellular] | several | - | - | -
Exchange of ArgAlaPhe | Arginyl-Alanine-Phenylalanine [extracellular] -> Arginyl-Alanine-Phenylalanine [boundary] | several | - | - | -
Exchange of ArgAlaPhe (reversible) | Arginyl-Alanine-Phenylalanine [boundary] -> Arginyl-Alanine-Phenylalanine [extracellular] | several | - | - | -
Exchange of ArgAlaThr | Arginyl-Alanyl-Threonine [extracellular] -> Arginyl-Alanyl-Threonine [boundary] | several | - | - | -
Exchange of ArgAlaThr (reversible) | Arginyl-Alanyl-Threonine [boundary] -> Arginyl-Alanyl-Threonine [extracellular] | several | - | - | -
Exchange of ArgArg | Arginyl-Arginine [extracellular] -> Arginyl-Arginine [boundary] | several | - | - | -
Exchange of ArgArg (reversible) | Arginyl-Arginine [boundary] -> Arginyl-Arginine [extracellular] | several | - | - | -
Exchange of ArgArgLys | Arginyl-Arginyl-Lysine [extracellular] -> Arginyl-Arginyl-Lysine [boundary] | several | - | - | -
Exchange of ArgArgLys (reversible) | Arginyl-Arginyl-Lysine [boundary] -> Arginyl-Arginyl-Lysine [extracellular] | several | - | - | -
Exchange of ArgArgMet | Arginyl-Arginyl-Metheonine [extracellular] -> Arginyl-Arginyl-Metheonine [boundary] | several | - | - | -
Exchange of ArgArgMet (reversible) | Arginyl-Arginyl-Metheonine [boundary] -> Arginyl-Arginyl-Metheonine [extracellular] | several | - | - | -
Exchange of ArgCysGly | Arginyl-Cystinyl-Glycine [extracellular] -> Arginyl-Cystinyl-Glycine [boundary] | several | - | - | -
Exchange of ArgCysGly (reversible) | Arginyl-Cystinyl-Glycine [boundary] -> Arginyl-Cystinyl-Glycine [extracellular] | several | - | - | -
Exchange of ArgCysSer | Arginyl-Cystinyl-Serine [extracellular] -> Arginyl-Cystinyl-Serine [boundary] | several | - | - | -
Exchange of ArgCysSer (reversible) | Arginyl-Cystinyl-Serine [boundary] -> Arginyl-Cystinyl-Serine [extracellular] | several | - | - | -
Exchange of ArgGluGlu | Arginyl-Glutamyl-Glutamate [extracellular] -> Arginyl-Glutamyl-Glutamate [boundary] | several | - | - | -
Exchange of ArgGluGlu (reversible) | Arginyl-Glutamyl-Glutamate [boundary] -> Arginyl-Glutamyl-Glutamate [extracellular] | several | - | - | -
Exchange of ArgGluPro | Arginyl-Glutamyl-Proline [extracellular] -> Arginyl-Glutamyl-Proline [boundary] | several | - | - | -
Exchange of ArgGluPro (reversible) | Arginyl-Glutamyl-Proline [boundary] -> Arginyl-Glutamyl-Proline [extracellular] | several | - | - | -
Exchange of ArgGlyGly | Arginyl-Glycyl-Glycine [extracellular] -> Arginyl-Glycyl-Glycine [boundary] | several | - | - | -
Exchange of ArgGlyGly (reversible) | Arginyl-Glycyl-Glycine [boundary] -> Arginyl-Glycyl-Glycine [extracellular] | several | - | - | -
Exchange of ArgHisThr | Arginyl-Histidyl-Threonine [extracellular] -> Arginyl-Histidyl-Threonine [boundary] | several | - | - | -
Exchange of ArgHisThr (reversible) | Arginyl-Histidyl-Threonine [boundary] -> Arginyl-Histidyl-Threonine [extracellular] | several | - | - | -
Exchange of ArgLeuPhe | Arginyl-Leucyl-Phenylalanine [extracellular] -> Arginyl-Leucyl-Phenylalanine [boundary] | several | - | - | -
Exchange of ArgLeuPhe (reversible) | Arginyl-Leucyl-Phenylalanine [boundary] -> Arginyl-Leucyl-Phenylalanine [extracellular] | several | - | - | -
Exchange of ArgLysAsp | Arginyl-Lysyl-Aspartate [extracellular] -> Arginyl-Lysyl-Aspartate [boundary] | several | - | - | -
Exchange of ArgLysAsp (reversible) | Arginyl-Lysyl-Aspartate [boundary] -> Arginyl-Lysyl-Aspartate [extracellular] | several | - | - | -
Exchange of ArgPheArg | Arginyl-Phenylalanine-Arginine [extracellular] -> Arginyl-Phenylalanine-Arginine [boundary] | several | - | - | -
Exchange of ArgPheArg (reversible) | Arginyl-Phenylalanine-Arginine [boundary] -> Arginyl-Phenylalanine-Arginine [extracellular] | several | - | - | -
Exchange of ArgProMet | Arginyl-Prolyl-Methionine [extracellular] -> Arginyl-Prolyl-Methionine [boundary] | several | - | - | -
Exchange of ArgProMet (reversible) | Arginyl-Prolyl-Methionine [boundary] -> Arginyl-Prolyl-Methionine [extracellular] | several | - | - | -
Exchange of ArgProThr | Arginyl-Prolyl-Threonine [extracellular] -> Arginyl-Prolyl-Threonine [boundary] | several | - | - | -
Exchange of ArgProThr (reversible) | Arginyl-Prolyl-Threonine [boundary] -> Arginyl-Prolyl-Threonine [extracellular] | several | - | - | -
Exchange of ArgSerSer | Arginyl-Seryl-Serine [extracellular] -> Arginyl-Seryl-Serine [boundary] | several | - | - | -
Exchange of ArgSerSer (reversible) | Arginyl-Seryl-Serine [boundary] -> Arginyl-Seryl-Serine [extracellular] | several | - | - | -
Exchange of ArgtyrVal | Argtyrval [extracellular] -> Argtyrval [boundary] | several | - | - | -
Exchange of ArgtyrVal (reversible) | Argtyrval [boundary] -> Argtyrval [extracellular] | several | - | - | -
Exchange of ArgValCys | Arginyl-Valyl-Cysteine [extracellular] -> Arginyl-Valyl-Cysteine [boundary] | several | - | - | -
Exchange of ArgValCys (reversible) | Arginyl-Valyl-Cysteine [boundary] -> Arginyl-Valyl-Cysteine [extracellular] | several | - | - | -
Exchange of ArgValTrp | Arginyl-Valyl-Tryptophan [extracellular] -> Arginyl-Valyl-Tryptophan [boundary] | several | - | - | -
Exchange of ArgValTrp (reversible) | Arginyl-Valyl-Tryptophan [boundary] -> Arginyl-Valyl-Tryptophan [extracellular] | several | - | - | -
Exchange of AsnAsnArg | Asparaginyl-Asparaginyl-Arginine [extracellular] -> Asparaginyl-Asparaginyl-Arginine [boundary] | several | - | - | -
Exchange of AsnAsnArg (reversible) | Asparaginyl-Asparaginyl-Arginine [boundary] -> Asparaginyl-Asparaginyl-Arginine [extracellular] | several | - | - | -
Exchange of AsnCysCys | Asparaginyl-Cysteinyl-Cysteine [extracellular] -> Asparaginyl-Cysteinyl-Cysteine [boundary] | several | - | - | -
Exchange of AsnCysCys (reversible) | Asparaginyl-Cysteinyl-Cysteine [boundary] -> Asparaginyl-Cysteinyl-Cysteine [extracellular] | several | - | - | -
Exchange of AsnMetPro | Asparaginyl-Methionyl-Proline [extracellular] -> Asparaginyl-Methionyl-Proline [boundary] | several | - | - | -
Exchange of AsnMetPro (reversible) | Asparaginyl-Methionyl-Proline [boundary] -> Asparaginyl-Methionyl-Proline [extracellular] | several | - | - | -
Exchange of AsnPheAsp | Asparaginyl-Phenylalanyl-Aspartate [extracellular] -> Asparaginyl-Phenylalanyl-Aspartate [boundary] | several | - | - | -
Exchange of AsnPheAsp (reversible) | Asparaginyl-Phenylalanyl-Aspartate [boundary] -> Asparaginyl-Phenylalanyl-Aspartate [extracellular] | several | - | - | -
Exchange of AsnPheCys | Asparaginyl-Phenylalanyl-Cysteine [extracellular] -> Asparaginyl-Phenylalanyl-Cysteine [boundary] | several | - | - | -
Exchange of AsnPheCys (reversible) | Asparaginyl-Phenylalanyl-Cysteine [boundary] -> Asparaginyl-Phenylalanyl-Cysteine [extracellular] | several | - | - | -
Exchange of AsntyrGly | Asparaginyl-Tyrosyl-Glycine [extracellular] -> Asparaginyl-Tyrosyl-Glycine [boundary] | several | - | - | -
Exchange of AsntyrGly (reversible) | Asparaginyl-Tyrosyl-Glycine [boundary] -> Asparaginyl-Tyrosyl-Glycine [extracellular] | several | - | - | -
Exchange of AsntyrPhe | Asparaginyl-Tyrosyl-Phenylalanine [extracellular] -> Asparaginyl-Tyrosyl-Phenylalanine [boundary] | several | - | - | -
Exchange of AsntyrPhe (reversible) | Asparaginyl-Tyrosyl-Phenylalanine [boundary] -> Asparaginyl-Tyrosyl-Phenylalanine [extracellular] | several | - | - | -
Exchange of AsntyrThr | Asparaginyl-Tyrosyl-Threonine [extracellular] -> Asparaginyl-Tyrosyl-Threonine [boundary] | several | - | - | -
Exchange of AsntyrThr (reversible) | Asparaginyl-Tyrosyl-Threonine [boundary] -> Asparaginyl-Tyrosyl-Threonine [extracellular] | several | - | - | -
Exchange of AspAlaArg | Asparaginyl-Alanyl-Arginine [extracellular] -> Asparaginyl-Alanyl-Arginine [boundary] | several | - | - | -
Exchange of AspAlaArg (reversible) | Asparaginyl-Alanyl-Arginine [boundary] -> Asparaginyl-Alanyl-Arginine [extracellular] | several | - | - | -
Exchange of AspAsnGlu | Aspartyl-Asparaginyl-Glutamate [extracellular] -> Aspartyl-Asparaginyl-Glutamate [boundary] | several | - | - | -
Exchange of AspAsnGlu (reversible) | Aspartyl-Asparaginyl-Glutamate [boundary] -> Aspartyl-Asparaginyl-Glutamate [extracellular] | several | - | - | -
Exchange of AspGlu | Aspartyl-Glutamate [extracellular] -> Aspartyl-Glutamate [boundary] | several | - | - | -
Exchange of AspGlu (reversible) | Aspartyl-Glutamate [boundary] -> Aspartyl-Glutamate [extracellular] | several | - | - | -
Exchange of AspGluPro | Aspartyl-Glutamyl-Proline [extracellular] -> Aspartyl-Glutamyl-Proline [boundary] | several | - | - | -
Exchange of AspGluPro (reversible) | Aspartyl-Glutamyl-Proline [boundary] -> Aspartyl-Glutamyl-Proline [extracellular] | several | - | - | -
Exchange of AspGluTrp | Aspartyl-Glutamyl-Tryptophan [extracellular] -> Aspartyl-Glutamyl-Tryptophan [boundary] | several | - | - | -
Exchange of AspGluTrp (reversible) | Aspartyl-Glutamyl-Tryptophan [boundary] -> Aspartyl-Glutamyl-Tryptophan [extracellular] | several | - | - | -
Exchange of AspHisCys | Aspartyl-Histidyl-Cysteine [extracellular] -> Aspartyl-Histidyl-Cysteine [boundary] | several | - | - | -
Exchange of AspHisCys (reversible) | Aspartyl-Histidyl-Cysteine [boundary] -> Aspartyl-Histidyl-Cysteine [extracellular] | several | - | - | -
Exchange of AspHisPro | Aspartyl-Histidyl-Proline [extracellular] -> Aspartyl-Histidyl-Proline [boundary] | several | - | - | -
Exchange of AspHisPro (reversible) | Aspartyl-Histidyl-Proline [boundary] -> Aspartyl-Histidyl-Proline [extracellular] | several | - | - | -
Exchange of AspLysGlu | Aspartyl-Lysyl-Glutamate [extracellular] -> Aspartyl-Lysyl-Glutamate [boundary] | several | - | - | -
Exchange of AspLysGlu (reversible) | Aspartyl-Lysyl-Glutamate [boundary] -> Aspartyl-Lysyl-Glutamate [extracellular] | several | - | - | -
Exchange of AspLysHis | Aspartyl-Lysyl-Histidine [extracellular] -> Aspartyl-Lysyl-Histidine [boundary] | several | - | - | -
Exchange of AspLysHis (reversible) | Aspartyl-Lysyl-Histidine [boundary] -> Aspartyl-Lysyl-Histidine [extracellular] | several | - | - | -
Exchange of AspMetAsp | Aspartyl-Methionyl-Aspartate [extracellular] -> Aspartyl-Methionyl-Aspartate [boundary] | several | - | - | -
Exchange of AspMetAsp (reversible) | Aspartyl-Methionyl-Aspartate [boundary] -> Aspartyl-Methionyl-Aspartate [extracellular] | several | - | - | -
Exchange of AspProLys | Aspartyl-Prolyl-Lysine [extracellular] -> Aspartyl-Prolyl-Lysine [boundary] | several | - | - | -
Exchange of AspProLys (reversible) | Aspartyl-Prolyl-Lysine [boundary] -> Aspartyl-Prolyl-Lysine [extracellular] | several | - | - | -
Exchange of AspValAsn | Aspartyl-Valyl-Asparagine [extracellular] -> Aspartyl-Valyl-Asparagine [boundary] | several | - | - | -
Exchange of AspValAsn (reversible) | Aspartyl-Valyl-Asparagine [boundary] -> Aspartyl-Valyl-Asparagine [extracellular] | several | - | - | -
Exchange of CysAsnMet | Cystyl-Asparaginyl-Methionine [extracellular] -> Cystyl-Asparaginyl-Methionine [boundary] | several | - | - | -
Exchange of CysAsnMet (reversible) | Cystyl-Asparaginyl-Methionine [boundary] -> Cystyl-Asparaginyl-Methionine [extracellular] | several | - | - | -
Exchange of CysAspPhe | Cystyl-Aspartyl-Phenylalanine [extracellular] -> Cystyl-Aspartyl-Phenylalanine [boundary] | several | - | - | -
Exchange of CysAspPhe (reversible) | Cystyl-Aspartyl-Phenylalanine [boundary] -> Cystyl-Aspartyl-Phenylalanine [extracellular] | several | - | - | -
Exchange of CysCys | Cystyl-Cysteine [extracellular] -> Cystyl-Cysteine [boundary] | several | - | - | -
Exchange of CysCys (reversible) | Cystyl-Cysteine [boundary] -> Cystyl-Cysteine [extracellular] | several | - | - | -
Exchange of CysGlnMet | Cystyl-Glutaminyl-Methionine [extracellular] -> Cystyl-Glutaminyl-Methionine [boundary] | several | - | - | -
Exchange of CysGlnMet (reversible) | Cystyl-Glutaminyl-Methionine [boundary] -> Cystyl-Glutaminyl-Methionine [extracellular] | several | - | - | -
Exchange of CysGluHis | Cystyl-Glutamyl-Histidine [extracellular] -> Cystyl-Glutamyl-Histidine [boundary] | several | - | - | -
Exchange of CysGluHis (reversible) | Cystyl-Glutamyl-Histidine [boundary] -> Cystyl-Glutamyl-Histidine [extracellular] | several | - | - | -
Exchange of CysGluTrp | Cystyl-Glutamyl-Tryptophan [extracellular] -> Cystyl-Glutamyl-Tryptophan [boundary] | several | - | - | -
Exchange of CysGluTrp (reversible) | Cystyl-Glutamyl-Tryptophan [boundary] -> Cystyl-Glutamyl-Tryptophan [extracellular] | several | - | - | -
Exchange of CysLeuThr | Cystyl-Leucyl-Threonine [extracellular] -> Cystyl-Leucyl-Threonine [boundary] | several | - | - | -
Exchange of CysLeuThr (reversible) | Cystyl-Leucyl-Threonine [boundary] -> Cystyl-Leucyl-Threonine [extracellular] | several | - | - | -
Exchange of CysSerMet | Cystyl-Seryl-Methionine [extracellular] -> Cystyl-Seryl-Methionine [boundary] | several | - | - | -
Exchange of CysSerMet (reversible) | Cystyl-Seryl-Methionine [boundary] -> Cystyl-Seryl-Methionine [extracellular] | several | - | - | -
Exchange of CystyrAsn | Cystyl-Tyrosyl-Asparagine [extracellular] -> Cystyl-Tyrosyl-Asparagine [boundary] | several | - | - | -
Exchange of CystyrAsn (reversible) | Cystyl-Tyrosyl-Asparagine [boundary] -> Cystyl-Tyrosyl-Asparagine [extracellular] | several | - | - | -
Exchange of GlnAsnGln | Glutaminyl-Asparaginyl-Glutamine [extracellular] -> Glutaminyl-Asparaginyl-Glutamine [boundary] | several | - | - | -
Exchange of GlnAsnGln (reversible) | Glutaminyl-Asparaginyl-Glutamine [boundary] -> Glutaminyl-Asparaginyl-Glutamine [extracellular] | several | - | - | -
Exchange of GlnHisHis | Glutaminyl-Histidyl-Histidine [extracellular] -> Glutaminyl-Histidyl-Histidine [boundary] | several | - | - | -
Exchange of GlnHisHis (reversible) | Glutaminyl-Histidyl-Histidine [boundary] -> Glutaminyl-Histidyl-Histidine [extracellular] | several | - | - | -
Exchange of GlnHisLys | Glutaminyl-Histidyl-Lysine [extracellular] -> Glutaminyl-Histidyl-Lysine [boundary] | several | - | - | -
Exchange of GlnHisLys (reversible) | Glutaminyl-Histidyl-Lysine [boundary] -> Glutaminyl-Histidyl-Lysine [extracellular] | several | - | - | -
Exchange of GlnLysLys | Glutaminyl-Lysyl-Lysine [extracellular] -> Glutaminyl-Lysyl-Lysine [boundary] | several | - | - | -
Exchange of GlnLysLys (reversible) | Glutaminyl-Lysyl-Lysine [boundary] -> Glutaminyl-Lysyl-Lysine [extracellular] | several | - | - | -
Exchange of GlnLysTrp | Glutaminyl-Lysyl-Tryptophan [extracellular] -> Glutaminyl-Lysyl-Tryptophan [boundary] | several | - | - | -
Exchange of GlnLysTrp (reversible) | Glutaminyl-Lysyl-Tryptophan [boundary] -> Glutaminyl-Lysyl-Tryptophan [extracellular] | several | - | - | -
Exchange of GlnProGlu | Glutaminyl-Prolyl-Glutamate [extracellular] -> Glutaminyl-Prolyl-Glutamate [boundary] | several | - | - | -
Exchange of GlnProGlu (reversible) | Glutaminyl-Prolyl-Glutamate [boundary] -> Glutaminyl-Prolyl-Glutamate [extracellular] | several | - | - | -
Exchange of GlnTrpGlu | Glutaminyl-Tryptophanyl-Glutamate [extracellular] -> Glutaminyl-Tryptophanyl-Glutamate [boundary] | several | - | - | -
Exchange of GlnTrpGlu (reversible) | Glutaminyl-Tryptophanyl-Glutamate [boundary] -> Glutaminyl-Tryptophanyl-Glutamate [extracellular] | several | - | - | -
Exchange of GlntyrLeu | Glutaminyl-Tyrosyl-Leucine [extracellular] -> Glutaminyl-Tyrosyl-Leucine [boundary] | several | - | - | -
Exchange of GlntyrLeu (reversible) | Glutaminyl-Tyrosyl-Leucine [boundary] -> Glutaminyl-Tyrosyl-Leucine [extracellular] | several | - | - | -
Exchange of GluArgLeu | Glutaminyl-Arginyl-Leucine [extracellular] -> Glutaminyl-Arginyl-Leucine [boundary] | several | - | - | -
Exchange of GluArgLeu (reversible) | Glutaminyl-Arginyl-Leucine [boundary] -> Glutaminyl-Arginyl-Leucine [extracellular] | several | - | - | -
Exchange of GluAsnLeu | Glutaminyl-Asparaginyl-Leucine [extracellular] -> Glutaminyl-Asparaginyl-Leucine [boundary] | several | - | - | -
Exchange of GluAsnLeu (reversible) | Glutaminyl-Asparaginyl-Leucine [boundary] -> Glutaminyl-Asparaginyl-Leucine [extracellular] | several | - | - | -
Exchange of GluGlu | Glutamyl-Glutamate [extracellular] -> Glutamyl-Glutamate [boundary] | several | - | - | -
Exchange of GluGlu (reversible) | Glutamyl-Glutamate [boundary] -> Glutamyl-Glutamate [extracellular] | several | - | - | -
Exchange of GluIleLys | Glutamyl-Isoleucyl-Lysine [extracellular] -> Glutamyl-Isoleucyl-Lysine [boundary] | several | - | - | -
Exchange of GluIleLys (reversible) | Glutamyl-Isoleucyl-Lysine [boundary] -> Glutamyl-Isoleucyl-Lysine [extracellular] | several | - | - | -
Exchange of GluLeu | Glutamyl-Leucine [extracellular] -> Glutamyl-Leucine [boundary] | several | - | - | -
Exchange of GluLeu (reversible) | Glutamyl-Leucine [boundary] -> Glutamyl-Leucine [extracellular] | several | - | - | -
Exchange of GluMet | Glutamyl-Methionine [extracellular] -> Glutamyl-Methionine [boundary] | several | - | - | -
Exchange of GluMet (reversible) | Glutamyl-Methionine [boundary] -> Glutamyl-Methionine [extracellular] | several | - | - | -
Exchange of GluMetHis | Glutamyl-Methioninyl-Histidine [extracellular] -> Glutamyl-Methioninyl-Histidine [boundary] | several | - | - | -
Exchange of GluMetHis (reversible) | Glutamyl-Methioninyl-Histidine [boundary] -> Glutamyl-Methioninyl-Histidine [extracellular] | several | - | - | -
Exchange of GluThr | Glutamyl-Threonine [extracellular] -> Glutamyl-Threonine [boundary] | several | - | - | -
Exchange of GluThr (reversible) | Glutamyl-Threonine [boundary] -> Glutamyl-Threonine [extracellular] | several | - | - | -
Exchange of GluThrLys | Glutamyl-Threonyl-Lysine [extracellular] -> Glutamyl-Threonyl-Lysine [boundary] | several | - | - | -
Exchange of GluThrLys (reversible) | Glutamyl-Threonyl-Lysine [boundary] -> Glutamyl-Threonyl-Lysine [extracellular] | several | - | - | -
Exchange of GluTrpAla | Glutamyl-Tryptophanyl-Alanine [extracellular] -> Glutamyl-Tryptophanyl-Alanine [boundary] | several | - | - | -
Exchange of GluTrpAla (reversible) | Glutamyl-Tryptophanyl-Alanine [boundary] -> Glutamyl-Tryptophanyl-Alanine [extracellular] | several | - | - | -
Exchange of GlyHisAsn | Glycyl-Histidyl-Asparagine [extracellular] -> Glycyl-Histidyl-Asparagine [boundary] | several | - | - | -
Exchange of GlyHisAsn (reversible) | Glycyl-Histidyl-Asparagine [boundary] -> Glycyl-Histidyl-Asparagine [extracellular] | several | - | - | -
Exchange of GlyHisLys | Glycyl-Histidyl-Lysine [extracellular] -> Glycyl-Histidyl-Lysine [boundary] | several | - | - | -
Exchange of GlyHisLys (reversible) | Glycyl-Histidyl-Lysine [boundary] -> Glycyl-Histidyl-Lysine [extracellular] | several | - | - | -
Exchange of GlyLysCys | Glycyl-Lysyl-Cysteine [extracellular] -> Glycyl-Lysyl-Cysteine [boundary] | several | - | - | -
Exchange of GlyLysCys (reversible) | Glycyl-Lysyl-Cysteine [boundary] -> Glycyl-Lysyl-Cysteine [extracellular] | several | - | - | -
Exchange of GlyLysPhe | Glycyl-Lysyl-Phenylalanine [extracellular] -> Glycyl-Lysyl-Phenylalanine [boundary] | several | - | - | -
Exchange of GlyLysPhe (reversible) | Glycyl-Lysyl-Phenylalanine [boundary] -> Glycyl-Lysyl-Phenylalanine [extracellular] | several | - | - | -
Exchange of GlytyrLys | Glycyl-Tyrosyl-Lysine [extracellular] -> Glycyl-Tyrosyl-Lysine [boundary] | several | - | - | -
Exchange of GlytyrLys (reversible) | Glycyl-Tyrosyl-Lysine [boundary] -> Glycyl-Tyrosyl-Lysine [extracellular] | several | - | - | -
Exchange of GlyValHis | Glycyl-Valyl-Histidine [extracellular] -> Glycyl-Valyl-Histidine [boundary] | several | - | - | -
Exchange of GlyValHis (reversible) | Glycyl-Valyl-Histidine [boundary] -> Glycyl-Valyl-Histidine [extracellular] | several | - | - | -
Exchange of HisArgCys | Histidyl-Arginyl-Cysteine [extracellular] -> Histidyl-Arginyl-Cysteine [boundary] | several | - | - | -
Exchange of HisArgCys (reversible) | Histidyl-Arginyl-Cysteine [boundary] -> Histidyl-Arginyl-Cysteine [extracellular] | several | - | - | -
Exchange of HisArgSer | Histidyl-Arginyl-Serine [extracellular] -> Histidyl-Arginyl-Serine [boundary] | several | - | - | -
Exchange of HisArgSer (reversible) | Histidyl-Arginyl-Serine [boundary] -> Histidyl-Arginyl-Serine [extracellular] | several | - | - | -
Exchange of HisAsp | Histidyl-Aspartate [extracellular] -> Histidyl-Aspartate [boundary] | several | - | - | -
Exchange of HisAsp (reversible) | Histidyl-Aspartate [boundary] -> Histidyl-Aspartate [extracellular] | several | - | - | -
Exchange of HisCysCys | Histidyl-Cystyl-Cysteine [extracellular] -> Histidyl-Cystyl-Cysteine [boundary] | several | - | - | -
Exchange of HisCysCys (reversible) | Histidyl-Cystyl-Cysteine [boundary] -> Histidyl-Cystyl-Cysteine [extracellular] | several | - | - | -
Exchange of HisGlnAla | Histidyl-Glutaminyl-Alanine [extracellular] -> Histidyl-Glutaminyl-Alanine [boundary] | several | - | - | -
Exchange of HisGlnAla (reversible) | Histidyl-Glutaminyl-Alanine [boundary] -> Histidyl-Glutaminyl-Alanine [extracellular] | several | - | - | -
Exchange of HisGlu | Histidyl-Glutamate [extracellular] -> Histidyl-Glutamate [boundary] | several | - | - | -
Exchange of HisGlu (reversible) | Histidyl-Glutamate [boundary] -> Histidyl-Glutamate [extracellular] | several | - | - | -
Exchange of HisGluGln | Histidyl-Glutamyl-Glutamine [extracellular] -> Histidyl-Glutamyl-Glutamine [boundary] | several | - | - | -
Exchange of HisGluGln (reversible) | Histidyl-Glutamyl-Glutamine [boundary] -> Histidyl-Glutamyl-Glutamine [extracellular] | several | - | - | -
Exchange of HisGlyLys | Histidyl-Lysyl-Lysine [extracellular] -> Histidyl-Lysyl-Lysine [boundary] | several | - | - | -
Exchange of HisGlyLys (reversible) | Histidyl-Lysyl-Lysine [boundary] -> Histidyl-Lysyl-Lysine [extracellular] | several | - | - | -
Exchange of HisHisLys | Histidyl-Histidyl-Lysine [extracellular] -> Histidyl-Histidyl-Lysine [boundary] | several | - | - | -
Exchange of HisHisLys (reversible) | Histidyl-Histidyl-Lysine [boundary] -> Histidyl-Histidyl-Lysine [extracellular] | several | - | - | -
Exchange of HisLysAla | Histidyl-Lysyl-Alanine [extracellular] -> Histidyl-Lysyl-Alanine [boundary] | several | - | - | -
Exchange of HisLysAla (reversible) | Histidyl-Lysyl-Alanine [boundary] -> Histidyl-Lysyl-Alanine [extracellular] | several | - | - | -
Exchange of HisLysGlu | Histidyl-Lysyl-Glutamate [extracellular] -> Histidyl-Lysyl-Glutamate [boundary] | several | - | - | -
Exchange of HisLysGlu (reversible) | Histidyl-Lysyl-Glutamate [boundary] -> Histidyl-Lysyl-Glutamate [extracellular] | several | - | - | -
Exchange of HisLysIle | Histidyl-Lysyl-Isoleucine [extracellular] -> Histidyl-Lysyl-Isoleucine [boundary] | several | - | - | -
Exchange of HisLysIle (reversible) | Histidyl-Lysyl-Isoleucine [boundary] -> Histidyl-Lysyl-Isoleucine [extracellular] | several | - | - | -
Exchange of HisLysThr | Histidyl-Lysyl-Threonine [extracellular] -> Histidyl-Lysyl-Threonine [boundary] | several | - | - | -
Exchange of HisLysThr (reversible) | Histidyl-Lysyl-Threonine [boundary] -> Histidyl-Lysyl-Threonine [extracellular] | several | - | - | -
Exchange of HisLysVal | Histidyl-Lysyl-Valine [extracellular] -> Histidyl-Lysyl-Valine [boundary] | several | - | - | -
Exchange of HisLysVal (reversible) | Histidyl-Lysyl-Valine [boundary] -> Histidyl-Lysyl-Valine [extracellular] | several | - | - | -
Exchange of HisMet | Histidyl-Methionine [extracellular] -> Histidyl-Methionine [boundary] | several | - | - | -
Exchange of HisMet (reversible) | Histidyl-Methionine [boundary] -> Histidyl-Methionine [extracellular] | several | - | - | -
Exchange of HisMetGln | Histidyl-Methionyl-Glutamine [extracellular] -> Histidyl-Methionyl-Glutamine [boundary] | several | - | - | -
Exchange of HisMetGln (reversible) | Histidyl-Methionyl-Glutamine [boundary] -> Histidyl-Methionyl-Glutamine [extracellular] | several | - | - | -
Exchange of HisPheArg | Histidyl-Phenylalanyl-Arginine [extracellular] -> Histidyl-Phenylalanyl-Arginine [boundary] | several | - | - | -
Exchange of HisPheArg (reversible) | Histidyl-Phenylalanyl-Arginine [boundary] -> Histidyl-Phenylalanyl-Arginine [extracellular] | several | - | - | -
Exchange of HisProLys | Histidyl-Prolyl-Lysine [extracellular] -> Histidyl-Prolyl-Lysine [boundary] | several | - | - | -
Exchange of HisProLys (reversible) | Histidyl-Prolyl-Lysine [boundary] -> Histidyl-Prolyl-Lysine [extracellular] | several | - | - | -
Exchange of HisTrpHis | Histidyl-Tryptophanyl-Histidine [extracellular] -> Histidyl-Tryptophanyl-Histidine [boundary] | several | - | - | -
Exchange of HisTrpHis (reversible) | Histidyl-Tryptophanyl-Histidine [boundary] -> Histidyl-Tryptophanyl-Histidine [extracellular] | several | - | - | -
Exchange of IleArgIle | Isoleucyl-Arginyl-Isoleucine [extracellular] -> Isoleucyl-Arginyl-Isoleucine [boundary] | several | - | - | -
Exchange of IleArgIle (reversible) | Isoleucyl-Arginyl-Isoleucine [boundary] -> Isoleucyl-Arginyl-Isoleucine [extracellular] | several | - | - | -
Exchange of IleAsnHis | Isoleucyl-Asparaginyl-Histidine [extracellular] -> Isoleucyl-Asparaginyl-Histidine [boundary] | several | - | - | -
Exchange of IleAsnHis (reversible) | Isoleucyl-Asparaginyl-Histidine [boundary] -> Isoleucyl-Asparaginyl-Histidine [extracellular] | several | - | - | -
Exchange of IleAsp | Isolecyl-Aspartate [extracellular] -> Isolecyl-Aspartate [boundary] | several | - | - | -
Exchange of IleAsp (reversible) | Isolecyl-Aspartate [boundary] -> Isolecyl-Aspartate [extracellular] | several | - | - | -
Exchange of IleGlnGlu | Isolecyl-Glutaminyl-Glutamate [extracellular] -> Isolecyl-Glutaminyl-Glutamate [boundary] | several | - | - | -
Exchange of IleGlnGlu (reversible) | Isolecyl-Glutaminyl-Glutamate [boundary] -> Isolecyl-Glutaminyl-Glutamate [extracellular] | several | - | - | -
Exchange of IleGlyArg | Isolecyl-Glycyl-Arginine [extracellular] -> Isolecyl-Glycyl-Arginine [boundary] | several | - | - | -
Exchange of IleGlyArg (reversible) | Isolecyl-Glycyl-Arginine [boundary] -> Isolecyl-Glycyl-Arginine [extracellular] | several | - | - | -
Exchange of IleProLys | Isolecyl-Prolyl-Lysine [extracellular] -> Isolecyl-Prolyl-Lysine [boundary] | several | - | - | -
Exchange of IleProLys (reversible) | Isolecyl-Prolyl-Lysine [boundary] -> Isolecyl-Prolyl-Lysine [extracellular] | several | - | - | -
Exchange of IleSerArg | Isolecyl-Seryl-Arginine [extracellular] -> Isolecyl-Seryl-Arginine [boundary] | several | - | - | -
Exchange of IleSerArg (reversible) | Isolecyl-Seryl-Arginine [boundary] -> Isolecyl-Seryl-Arginine [extracellular] | several | - | - | -
Exchange of IleTrptyr | Isolecyl-Tryptophanyl-Tyrosine [extracellular] -> Isolecyl-Tryptophanyl-Tyrosine [boundary] | several | - | - | -
Exchange of IleTrptyr (reversible) | Isolecyl-Tryptophanyl-Tyrosine [boundary] -> Isolecyl-Tryptophanyl-Tyrosine [extracellular] | several | - | - | -
Exchange of LeuAlaArg | Leucyl-Alanyl-Arginine [extracellular] -> Leucyl-Alanyl-Arginine [boundary] | several | - | - | -
Exchange of LeuAlaArg (reversible) | Leucyl-Alanyl-Arginine [boundary] -> Leucyl-Alanyl-Arginine [extracellular] | several | - | - | -
Exchange of LeuAsnAsp | Leucyl-Asparaginyl-Aspartate [extracellular] -> Leucyl-Asparaginyl-Aspartate [boundary] | several | - | - | -
Exchange of LeuAsnAsp (reversible) | Leucyl-Asparaginyl-Aspartate [boundary] -> Leucyl-Asparaginyl-Aspartate [extracellular] | several | - | - | -
Exchange of LeuAspLys | Leucyl-Aspartyl-Lysine [extracellular] -> Leucyl-Aspartyl-Lysine [boundary] | several | - | - | -
Exchange of LeuAspLys (reversible) | Leucyl-Aspartyl-Lysine [boundary] -> Leucyl-Aspartyl-Lysine [extracellular] | several | - | - | -
Exchange of LeuLeuTrp | Leucyl-Leucyl-Tryptophan [extracellular] -> Leucyl-Leucyl-Tryptophan [boundary] | several | - | - | -
Exchange of LeuLeuTrp (reversible) | Leucyl-Leucyl-Tryptophan [boundary] -> Leucyl-Leucyl-Tryptophan [extracellular] | several | - | - | -
Exchange of LeuPro | Leucyl-Proline [extracellular] -> Leucyl-Proline [boundary] | several | - | - | -
Exchange of LeuPro (reversible) | Leucyl-Proline [boundary] -> Leucyl-Proline [extracellular] | several | - | - | -
Exchange of LeuProArg | Leucyl-Prolyl-Arginine [extracellular] -> Leucyl-Prolyl-Arginine [boundary] | several | - | - | -
Exchange of LeuProArg (reversible) | Leucyl-Prolyl-Arginine [boundary] -> Leucyl-Prolyl-Arginine [extracellular] | several | - | - | -
Exchange of LeuSerTrp | Leucyl-Seryl-Tryptophan [extracellular] -> Leucyl-Seryl-Tryptophan [boundary] | several | - | - | -
Exchange of LeuSerTrp (reversible) | Leucyl-Seryl-Tryptophan [boundary] -> Leucyl-Seryl-Tryptophan [extracellular] | several | - | - | -
Exchange of LeuTrp | Leucyl-Tryptophan [extracellular] -> Leucyl-Tryptophan [boundary] | several | - | - | -
Exchange of LeuTrp (reversible) | Leucyl-Tryptophan [boundary] -> Leucyl-Tryptophan [extracellular] | several | - | - | -
Exchange of LeuTrpArg | Leucyl-Tryptophanyl-Arginine [extracellular] -> Leucyl-Tryptophanyl-Arginine [boundary] | several | - | - | -
Exchange of LeuTrpArg (reversible) | Leucyl-Tryptophanyl-Arginine [boundary] -> Leucyl-Tryptophanyl-Arginine [extracellular] | several | - | - | -
Exchange of Leutyrtyr | Leucyl-Tyrosyl-Tyrosine [extracellular] -> Leucyl-Tyrosyl-Tyrosine [boundary] | several | - | - | -
Exchange of Leutyrtyr (reversible) | Leucyl-Tyrosyl-Tyrosine [boundary] -> Leucyl-Tyrosyl-Tyrosine [extracellular] | several | - | - | -
Exchange of LeuVal | Leucyl-Valine [extracellular] -> Leucyl-Valine [boundary] | several | - | - | -
Exchange of LeuVal (reversible) | Leucyl-Valine [boundary] -> Leucyl-Valine [extracellular] | several | - | - | -
Exchange of LysArgLeu | Lysyl-Arginyl-Leucine [extracellular] -> Lysyl-Arginyl-Leucine [boundary] | several | - | - | -
Exchange of LysArgLeu (reversible) | Lysyl-Arginyl-Leucine [boundary] -> Lysyl-Arginyl-Leucine [extracellular] | several | - | - | -
Exchange of LysCysHis | Lysyl-Cysteinyl-Histidine [extracellular] -> Lysyl-Cysteinyl-Histidine [boundary] | several | - | - | -
Exchange of LysCysHis (reversible) | Lysyl-Cysteinyl-Histidine [boundary] -> Lysyl-Cysteinyl-Histidine [extracellular] | several | - | - | -
Exchange of LysGlnPhe | Lysyl-Glutaminyl-Phenylalanine [extracellular] -> Lysyl-Glutaminyl-Phenylalanine [boundary] | several | - | - | -
Exchange of LysGlnPhe (reversible) | Lysyl-Glutaminyl-Phenylalanine [boundary] -> Lysyl-Glutaminyl-Phenylalanine [extracellular] | several | - | - | -
Exchange of LysGluGlu | Lysyl-Glutamyl-Glutamate [extracellular] -> Lysyl-Glutamyl-Glutamate [boundary] | several | - | - | -
Exchange of LysGluGlu (reversible) | Lysyl-Glutamyl-Glutamate [boundary] -> Lysyl-Glutamyl-Glutamate [extracellular] | several | - | - | -
Exchange of LysLysLys | Lysyl-Lysyl-Lysine [extracellular] -> Lysyl-Lysyl-Lysine [boundary] | several | - | - | -
Exchange of LysLysLys (reversible) | Lysyl-Lysyl-Lysine [boundary] -> Lysyl-Lysyl-Lysine [extracellular] | several | - | - | -
Exchange of LysPheIle | Lysyl-Phenylalanyl-Isoleucine [extracellular] -> Lysyl-Phenylalanyl-Isoleucine [boundary] | several | - | - | -
Exchange of LysPheIle (reversible) | Lysyl-Phenylalanyl-Isoleucine [boundary] -> Lysyl-Phenylalanyl-Isoleucine [extracellular] | several | - | - | -
Exchange of LysTrpArg | Lysyl-Tryptophanyl-Arginine [extracellular] -> Lysyl-Tryptophanyl-Arginine [boundary] | several | - | - | -
Exchange of LysTrpArg (reversible) | Lysyl-Tryptophanyl-Arginine [boundary] -> Lysyl-Tryptophanyl-Arginine [extracellular] | several | - | - | -
Exchange of LystyrIle | Lysyl-Tyrosyl-Isoleucine [extracellular] -> Lysyl-Tyrosyl-Isoleucine [boundary] | several | - | - | -
Exchange of LystyrIle (reversible) | Lysyl-Tyrosyl-Isoleucine [boundary] -> Lysyl-Tyrosyl-Isoleucine [extracellular] | several | - | - | -
Exchange of LysValPhe | Lysyl-Valyl-Phenylalanine [extracellular] -> Lysyl-Valyl-Phenylalanine [boundary] | several | - | - | -
Exchange of LysValPhe (reversible) | Lysyl-Valyl-Phenylalanine [boundary] -> Lysyl-Valyl-Phenylalanine [extracellular] | several | - | - | -
Exchange of LysValTrp | Lysyl-Valyl-Tryptophan [extracellular] -> Lysyl-Valyl-Tryptophan [boundary] | several | - | - | -
Exchange of LysValTrp (reversible) | Lysyl-Valyl-Tryptophan [boundary] -> Lysyl-Valyl-Tryptophan [extracellular] | several | - | - | -
Exchange of MetArgLeu | Methionyl-Arginyl-Leucine [extracellular] -> Methionyl-Arginyl-Leucine [boundary] | several | - | - | -
Exchange of MetArgLeu (reversible) | Methionyl-Arginyl-Leucine [boundary] -> Methionyl-Arginyl-Leucine [extracellular] | several | - | - | -
Exchange of MetAsntyr | Methionyl-Asparaginyl-Tyrosine [extracellular] -> Methionyl-Asparaginyl-Tyrosine [boundary] | several | - | - | -
Exchange of MetAsntyr (reversible) | Methionyl-Asparaginyl-Tyrosine [boundary] -> Methionyl-Asparaginyl-Tyrosine [extracellular] | several | - | - | -
Exchange of MetGlntyr | Methionyl-Glutaminyl-Tyrosine [extracellular] -> Methionyl-Glutaminyl-Tyrosine [boundary] | several | - | - | -
Exchange of MetGlntyr (reversible) | Methionyl-Glutaminyl-Tyrosine [boundary] -> Methionyl-Glutaminyl-Tyrosine [extracellular] | several | - | - | -
Exchange of MetGlyArg | Methionyl-Glycyl-Arginine [extracellular] -> Methionyl-Glycyl-Arginine [boundary] | several | - | - | -
Exchange of MetGlyArg (reversible) | Methionyl-Glycyl-Arginine [boundary] -> Methionyl-Glycyl-Arginine [extracellular] | several | - | - | -
Exchange of MetHisLys | Methionyl-Histidyl-Lysine [extracellular] -> Methionyl-Histidyl-Lysine [boundary] | several | - | - | -
Exchange of MetHisLys (reversible) | Methionyl-Histidyl-Lysine [boundary] -> Methionyl-Histidyl-Lysine [extracellular] | several | - | - | -
Exchange of MetMetIle | Methionyl-Methionyl-Isoleucine [extracellular] -> Methionyl-Methionyl-Isoleucine [boundary] | several | - | - | -
Exchange of MetMetIle (reversible) | Methionyl-Methionyl-Isoleucine [boundary] -> Methionyl-Methionyl-Isoleucine [extracellular] | several | - | - | -
Exchange of MetPheArg | Methionyl-Phenylalanyl-Arginine [extracellular] -> Methionyl-Phenylalanyl-Arginine [boundary] | several | - | - | -
Exchange of MetPheArg (reversible) | Methionyl-Phenylalanyl-Arginine [boundary] -> Methionyl-Phenylalanyl-Arginine [extracellular] | several | - | - | -
Exchange of MetTrpPhe | Methionyl-Tryptophanyl-Phenylalanine [extracellular] -> Methionyl-Tryptophanyl-Phenylalanine [boundary] | several | - | - | -
Exchange of MetTrpPhe (reversible) | Methionyl-Tryptophanyl-Phenylalanine [boundary] -> Methionyl-Tryptophanyl-Phenylalanine [extracellular] | several | - | - | -
Exchange of PheAsnMet | Phenylalanyl-Asparaginyl-Methionine [extracellular] -> Phenylalanyl-Asparaginyl-Methionine [boundary] | several | - | - | -
Exchange of PheAsnMet (reversible) | Phenylalanyl-Asparaginyl-Methionine [boundary] -> Phenylalanyl-Asparaginyl-Methionine [extracellular] | several | - | - | -
Exchange of PheAsp | Phenylalanyl-Aspartate [extracellular] -> Phenylalanyl-Aspartate [boundary] | several | - | - | -